Oxidative Phosphorylation in an organism or community that the file does not name
Subsystem of SRR9220704.asm1 (Gibbons-Lab/2021_microbiome_course_data), a genome-scale metabolic model of an organism or community that the file does not name. It holds 60 reactions and 118 genes.
The model file names no subsystems; reactions are grouped by the subsystem or pathway that their identifiers have in BiGG, VMH, KEGG or MetaCyc, so a group may be only a fragment of its pathway.

- ADP [cytosol] + 4 H+ [periplasm] + Phosphate [cytosol] <=> ATP [cytosol] + H2O [cytosol] + 3 H+ [cytosol]. ATP synthase (four protons for one ATP) (periplasm) (EC 3.6.3.14), encoded by (k141_20_10 and k141_20_11 and k141_20_12 and k141_20_13 and k141_20_14 and k141_20_15 and k141_20_16 and k141_20_9) or (k141_20_10 and k141_20_11 and k141_20_12 and k141_20_13 and k141_20_14 and k141_20_15 and k141_20_16 and k141_20_8 and k141_20_9).
- ATP [cytosol] + Calcium [extracellular space] + H2O [cytosol] => ADP [cytosol] + Calcium [cytosol] + H+ [cytosol] + Phosphate [cytosol]. Calcium transport via ABC system (EC 3.6.3.8), encoded by k141_247_9.
- 2 Ferrocytochrome c C42H53FeN8O6S2 + 0.5 O2 => 2 Ferricytochrome c C42H52FeN8O6S2 + H2O in the cytosol. CYO1b, encoded by k141_41_13 and k141_41_14.
- 2 H+ [cytosol] + 0.5 O2 [cytosol] + Ubiquinol-8 [cytosol] => H2O [cytosol] + 2 H+ [extracellular space] + Ubiquinone-8 [cytosol]. Cytochrome oxidase bd (ubiquinol-8: 2 protons), encoded by k141_203_142 or (k141_203_142 and k141_268_12) or (k141_202_148 and k141_203_142 and k141_41_12 and k141_41_13 and k141_41_14 and k141_41_15 and k141_41_16) or (k141_203_142 and k141_203_143 and k141_41_12 and k141_41_13 and k141_41_14 and k141_41_15 and k141_41_16).
- 2 H+ [cytosol] + 0.5 O2 [cytosol] + Ubiquinol-8 [cytosol] => H2O [cytosol] + 2 H+ [periplasm] + Ubiquinone-8 [cytosol]. Cytochrome oxidase bd (ubiquinol-8: 2 protons) (periplasm), encoded by (k141_202_147 and k141_202_148) or (k141_203_142 and k141_203_143) or (k141_203_141 and k141_203_142 and k141_203_143).
- 4 H+ [cytosol] + 0.5 O2 [cytosol] + Ubiquinol-8 [cytosol] => H2O [cytosol] + 4 H+ [periplasm] + Ubiquinone-8 [cytosol]. Cytochrome oxidase bo3 (ubiquinol-8: 4 protons) (periplasm), encoded by k141_41_12 and k141_41_13 and k141_41_14 and k141_41_15.
- 2 Ferrocytochrome c C42H53FeN8O6S2 [cytosol] + 2 H+ [cytosol] + 0.5 O2 [cytosol] => 2 Ferricytochrome c C42H52FeN8O6S2 [cytosol] + H2O [cytosol] + 2 H+ [periplasm]. Cytochrome c oxidase aa3  2 protons1 electron    periplasm, encoded by k141_41_13 and k141_41_14.
- Formate [periplasm] + 2 H+ [cytosol] + Ubiquinone-8 [cytosol] => CO2 [periplasm] + H+ [periplasm] + Ubiquinol-8 [cytosol]. Formate dehydrogenase (quinone-8) (periplasm), encoded by (k141_236_10 and k141_236_11) or (k141_157_4 and k141_157_5 and k141_157_6) or (k141_157_4 and k141_236_10 and k141_236_11) or (k141_236_10 and k141_236_11 and k141_236_9).
- Formate [periplasm] + 2 H+ [cytosol] + Ubiquinone-8 [cytosol] => CO2 [cytosol] + H+ [periplasm] + Ubiquinol-8 [cytosol]. Formate dehydrogenase (quinone-8) (periplasm) (EC 1.2.2.1), encoded by (k141_157_4 and k141_157_5 and k141_157_6) or (k141_236_10 and k141_236_11 and k141_236_9).
- Glycerol 3-phosphate + Ubiquinone-8 => Dihydroxyacetone phosphate + Ubiquinol-8 in the cytosol. Glycerol-3-phosphate dehydrogenase (ubiquinone-8), encoded by k141_180_83 or (k141_117_56 and k141_117_57) or (k141_117_55 and k141_117_56 and k141_117_57).
- D-Glucose [periplasm] + H2O [periplasm] + Ubiquinone-8 [cytosol] => D-Gluconate [periplasm] + H+ [periplasm] + Ubiquinol-8 [cytosol]. Glucose dehydrogenase (ubiquinone-8 as acceptor) (periplasm), encoded by k141_203_40 or k141_277_13.
- Hydrogen [cytosol] + 2 H+ [cytosol] + Ubiquinone-8 [cytosol] => 2 H+ [periplasm] + Ubiquinol-8 [cytosol]. Hydrogenase (ubiquinone-8: 2 protons) (periplasm), encoded by (k141_132_12 and k141_132_9) or (k141_202_153 and k141_202_154) or (k141_202_152 and k141_202_153 and k141_202_154) or (k141_132_10 and k141_132_11 and k141_132_12 and k141_132_9) or (k141_141_30 and k141_86_59 and k141_86_60 and k141_86_62 and k141_86_63 and k141_86_64) or (k141_86_59 and k141_86_60 and k141_86_61 and k141_86_62 and k141_86_63 and k141_86_64).
- D-Lactate + Ubiquinone-8 => Pyruvate + Ubiquinol-8 in the cytosol. D-lactate dehydrogenase, encoded by k141_56_18 or (k141_25_3 and k141_25_4 and k141_25_5).
- H2O + Pyruvate + Ubiquinone-8 => Acetate + CO2 + Ubiquinol-8 in the cytosol. Pyruvate oxidase, encoded by k141_203_5.
- L-Lactate + Ubiquinone-8 => Pyruvate + Ubiquinol-8 in the cytosol. L-Lactate dehydrogenase (ubiquinone) (EC 1.1.2.3), encoded by k141_260_58 or (k141_226_5 and k141_226_6 and k141_226_7).
- 4 H+ [cytosol] + NADH [cytosol] + Ubiquinone-8 [cytosol] => 3 H+ [periplasm] + NAD+ [cytosol] + Ubiquinol-8 [cytosol]. NADH dehydrogenase (ubiquinone-8 & 3 protons) (periplasm) (EC 1.6.5.3), encoded by (k141_117_100 and k141_117_89 and k141_117_90 and k141_117_91 and k141_117_92 and k141_117_93 and k141_117_94 and k141_117_96 and k141_117_97 and k141_117_98 and k141_117_99) or (k141_117_100 and k141_117_88 and k141_117_89 and k141_117_90 and k141_117_91 and k141_117_92 and k141_117_93 and k141_117_94 and k141_117_95 and k141_117_96 and k141_117_97 and k141_117_98 and k141_117_99).
- H+ + NADH + Ubiquinone-8 => NAD+ + Ubiquinol-8 in the cytosol. NADH dehydrogenase (ubiquinone-8 ), encoded by k141_117_88 or k141_202_130 or k141_202_35 or k141_20_34 or k141_22_65 or (k141_117_100 and k141_117_88 and k141_117_89 and k141_117_90 and k141_117_91 and k141_117_92 and k141_117_93 and k141_117_94 and k141_117_95 and k141_117_96 and k141_117_97 and k141_117_98 and k141_117_99 and k141_202_35) or (k141_117_100 and k141_117_88 and k141_117_89 and k141_117_90 and k141_117_91 and k141_117_92 and k141_117_93 and k141_117_94 and k141_117_95 and k141_117_96 and k141_117_97 and k141_117_98 and k141_117_99 and k141_7_69).
- H+ + NADPH + Ubiquinone-8 => NADP+ + Ubiquinol-8 in the cytosol. NADPH Quinone Reductase (Ubiquinone-8), encoded by k141_70_54 or k141_95_22.
- NAD+ + NADPH => NADH + NADP+ in the cytosol. NAD transhydrogenase (EC 1.6.1.1, 1.6.1.2, 1.6.1.3), encoded by k141_133_9 or k141_7_69 or (k141_133_10 and k141_133_9).
- 2 H+ [cytosol] + Nitrate [cytosol] + Ubiquinol-8 [cytosol] => H2O [cytosol] + 2 H+ [extracellular space] + Nitrite [cytosol] + Ubiquinone-8 [cytosol]. Nitrate reductase (Ubiquinol-8), encoded by k141_43_11 or (k141_131_6 and k141_131_7 and k141_131_9).
- 5 H+ + 3 NADH + Nitrite => 2 H2O + 3 NAD+ + Ammonium in the cytosol. Nitrite Reductase (NADH) (EC 1.7.1.15, 1.7.1.4), encoded by k141_180_28 or (k141_180_28 and k141_180_29).
- 2 H+ [cytosol] + Nitrate [cytosol] + Ubiquinol-8 [cytosol] => H2O [cytosol] + 2 H+ [periplasm] + Nitrite [cytosol] + Ubiquinone-8 [cytosol]. Nitrate reductase (Ubiquinol-8) (periplasm), encoded by (k141_131_6 and k141_131_7 and k141_131_8 and k141_131_9) or (k141_43_10 and k141_43_11 and k141_43_8 and k141_43_9).
- ATP + Phosphate => ADP + Diphosphate in the cytosol. Polyphosphate kinase, encoded by k141_141_44.
- ATP + Diphosphate => ADP + Inorganic triphosphate in the cytosol. Polyphosphate kinase, encoded by k141_141_44.
- 2 O2 + Ubiquinol-8 => 2 H+ + 2 Superoxide anion + Ubiquinone-8 in the cytosol. Quinol monooxygenase (Ubiquinol-8), encoded by k141_70_53.
- FADH2 + Ubiquinone-8 => FAD + Ubiquinol-8 in the cytosol. Succinate dehyrdogenase, encoded by k141_102_4 or (k141_203_162 and k141_203_163 and k141_203_164 and k141_203_165).
- Ubiquinone-8 + Succinate => Fumarate + Ubiquinol-8 in the cytosol. Succinate dehydrogenase (irreversible), encoded by (k141_203_162 and k141_203_163) or (k141_203_162 and k141_203_163 and k141_203_165) or (k141_203_162 and k141_203_163 and k141_203_164 and k141_203_165).
- Ubiquinol-8 [cytosol] + Tetrathionate [periplasm] => 2 H+ [periplasm] + Ubiquinone-8 [cytosol] + 2 Thiosulfate [periplasm]. Tetrathionate Dehydrogenase ubiquinone 8  periplasm, encoded by k141_46_132.
- 2 H+ [periplasm] + Menaquinol 8 [cytosol] + Thiosulfate [periplasm] => Hydrogen sulfide [periplasm] + 2 H+ [cytosol] + Menaquinone 8 [cytosol] + Sulfite [periplasm]. Thiosulfate Dehydrogenase menaquinone 8  periplasm, encoded by k141_204_25 and k141_204_26 and k141_268_19.
- Formate [periplasm] + 2 H+ [cytosol] + Menaquinone 8 [cytosol] => CO2 [periplasm] + H+ [periplasm] + Menaquinol 8 [cytosol]. Formate Dehydrogenase (menaquinone-8) (periplasm), encoded by (k141_236_10 and k141_236_11) or (k141_157_4 and k141_157_5 and k141_157_6) or (k141_157_4 and k141_236_10 and k141_236_11) or (k141_236_10 and k141_236_11 and k141_236_9).
- 2 H+ [cytosol] + Menaquinol 8 [cytosol] + 0.5 O2 [cytosol] => H2O [cytosol] + 2 H+ [periplasm] + Menaquinone 8 [cytosol]. Cytochrome oxidase bd (menaquinol-8: 2 protons) (periplasm), encoded by (k141_202_147 and k141_202_148) or (k141_203_142 and k141_203_143) or (k141_203_142 and k141_203_143 and k141_268_11 and k141_268_12).
- Formate [periplasm] + 2 H+ [cytosol] + Menaquinone 8 [cytosol] => CO2 [cytosol] + H+ [periplasm] + Menaquinol 8 [cytosol]. Formate Dehydrogenase (menaquinone-8) (periplasm) (EC 1.2.2.1), encoded by (k141_157_4 and k141_157_5 and k141_157_6) or (k141_236_10 and k141_236_11 and k141_236_9).
- Dimethyl sulfoxide [periplasm] + Menaquinol 8 [cytosol] => Dimethyl sulfide [periplasm] + H2O [periplasm] + Menaquinone 8 [cytosol]. Dimethyl sulfoxide reductase (Menaquinol 8) (periplasm), encoded by k141_173_55 or k141_268_20 or (k141_173_55 and k141_173_56) or (k141_268_19 and k141_268_20) or (k141_268_19 and k141_268_20 and k141_268_21) or (k141_133_22 and k141_133_24 and k141_133_25 and k141_268_20).
- Glycerol 3-phosphate + Menaquinone 8 => Dihydroxyacetone phosphate + Menaquinol 8 in the cytosol. Glycerol-3-phosphate dehydrogenase (menaquinone-8), encoded by k141_180_83 or (k141_117_56 and k141_117_57) or (k141_117_55 and k141_117_56 and k141_117_57).
- 2 H+ [cytosol] + Menaquinol 8 [cytosol] + Nitrate [cytosol] => H2O [cytosol] + 2 H+ [extracellular space] + Menaquinone 8 [cytosol] + Nitrite [cytosol]. Nitrate reductase (Menaquinol-8), encoded by k141_131_6 and k141_131_7 and k141_131_9 and k141_43_11.
- Hydrogen [cytosol] + 2 H+ [cytosol] + Menaquinone 8 [cytosol] => 2 H+ [periplasm] + Menaquinol 8 [cytosol]. Hydrogenase (menaquinone8: 2 protons) (periplasm), encoded by (k141_132_12 and k141_132_9) or (k141_202_153 and k141_202_154) or (k141_202_152 and k141_202_153 and k141_202_154) or (k141_132_10 and k141_132_11 and k141_132_12 and k141_132_9).
- 2 H+ [cytosol] + Menaquinol 8 [cytosol] + Nitrate [cytosol] => H2O [cytosol] + 2 H+ [periplasm] + Menaquinone 8 [cytosol] + Nitrite [cytosol]. Nitrate reductase (Menaquinol-8) (periplasm), encoded by (k141_43_10 and k141_43_11) or (k141_43_10 and k141_43_11 and k141_43_8) or (k141_131_6 and k141_131_7 and k141_131_8 and k141_131_9) or (k141_43_10 and k141_43_11 and k141_43_8 and k141_43_9).
- L-Lactate + Menaquinone 8 => Menaquinol 8 + Pyruvate in the cytosol. L-Lactate dehydrogenase (menaquinone) (EC 1.1.2.3), encoded by k141_260_58 or (k141_226_5 and k141_226_6 and k141_226_7).
- Menaquinol 8 + 2 O2 => 2 H+ + Menaquinone 8 + 2 Superoxide anion in the cytosol. Quinol monooxygenase (menaquinol 8), encoded by k141_70_53.
- H+ + Menaquinone 8 + NADH => Menaquinol 8 + NAD+ in the cytosol. NADH dehydrogenase (menaquinone-8 & 0 protons), encoded by k141_202_130 or k141_202_35 or k141_20_34 or k141_22_65 or (k141_117_88 and k141_117_89 and k141_117_90 and k141_117_91 and k141_117_92 and k141_117_95 and k141_117_96 and k141_117_98 and k141_117_99 and k141_86_59) or (k141_117_100 and k141_117_88 and k141_117_89 and k141_117_90 and k141_117_91 and k141_117_92 and k141_117_93 and k141_117_94 and k141_117_95 and k141_117_96 and k141_117_97 and k141_117_98 and k141_117_99 and k141_202_35) or (k141_117_100 and k141_117_88 and k141_117_89 and k141_117_90 and k141_117_91 and k141_117_92 and k141_117_93 and k141_117_94 and k141_117_95 and k141_117_96 and k141_117_97 and k141_117_98 and k141_117_99 and k141_7_69).
- Menaquinol 8 [cytosol] + Tetrathionate [periplasm] => 2 H+ [periplasm] + Menaquinone 8 [cytosol] + 2 Thiosulfate [periplasm]. Tetrathionate Dehydrogenase menaquinone 8  periplasm, encoded by k141_46_132.
- 4 H+ [cytosol] + Menaquinone 8 [cytosol] + NADH [cytosol] => 3 H+ [periplasm] + Menaquinol 8 [cytosol] + NAD+ [cytosol]. NADH dehydrogenase (menaquinone-8 & 3 protons) (periplasm) (EC 1.6.5.3), encoded by (k141_117_100 and k141_117_89 and k141_117_90 and k141_117_91 and k141_117_92 and k141_117_93 and k141_117_94 and k141_117_96 and k141_117_97 and k141_117_98 and k141_117_99) or (k141_117_100 and k141_117_88 and k141_117_89 and k141_117_90 and k141_117_91 and k141_117_92 and k141_117_93 and k141_117_94 and k141_117_95 and k141_117_96 and k141_117_97 and k141_117_98 and k141_117_99).
- H+ [periplasm] + Menaquinol 8 [cytosol] + Trimethylamine N-oxide [periplasm] => H2O [periplasm] + Menaquinone 8 [cytosol] + Trimethylamine [periplasm]. Trimethylamine N-oxide reductase (menaquinol 8) (periplasm), encoded by k141_173_55 or (k141_173_55 and k141_173_56) or (k141_202_137 and k141_202_138).
- H+ + Menaquinone 8 + NADPH => Menaquinol 8 + NADP+ in the cytosol. NADPH Quinone Reductase (Menaquinone-8), encoded by k141_202_130 or k141_70_54 or (k141_117_95 and k141_141_9).
- 2-Demethylmenaquinol 8 [cytosol] + 2 H+ [periplasm] + Thiosulfate [periplasm] => 2-Demethylmenaquinone 8 [cytosol] + Hydrogen sulfide [periplasm] + 2 H+ [cytosol] + Sulfite [periplasm]. Thiosulfate Dehydrogenase Demethylmenaquinol 8  periplasm, encoded by k141_204_25 and k141_204_26 and k141_268_19.
- 2-Demethylmenaquinone 8 + Glycerol 3-phosphate => 2-Demethylmenaquinol 8 + Dihydroxyacetone phosphate in the cytosol. Glycerol-3-phosphate dehydrogenase (demethylmenaquinone-8) (EC 1.1.99.5), encoded by (k141_117_56 and k141_117_57) or (k141_117_55 and k141_117_56 and k141_117_57).
- 2-Demethylmenaquinol 8 [cytosol] + Dimethyl sulfoxide [periplasm] => 2-Demethylmenaquinone 8 [cytosol] + Dimethyl sulfide [periplasm] + H2O [periplasm]. Dimethyl sulfoxide reductase (Demethylmenaquinol 8) (periplasm), encoded by k141_173_55 or k141_268_20 or (k141_173_55 and k141_173_56) or (k141_268_19 and k141_268_20) or (k141_268_19 and k141_268_20 and k141_268_21).
- 2-Demethylmenaquinone 8 [cytosol] + Hydrogen [cytosol] + 2 H+ [cytosol] => 2-Demethylmenaquinol 8 [cytosol] + 2 H+ [periplasm]. Hydrogenase (Demethylmenaquinone-8: 2 protons) (periplasm) (EC 1.18.99.1), encoded by (k141_132_12 and k141_132_9) or (k141_202_153 and k141_202_154) or (k141_202_152 and k141_202_153 and k141_202_154) or (k141_132_10 and k141_132_11 and k141_132_12 and k141_132_9).
- 2-Demethylmenaquinol 8 [cytosol] + Tetrathionate [periplasm] => 2-Demethylmenaquinone 8 [cytosol] + 2 H+ [periplasm] + 2 Thiosulfate [periplasm]. Tetrathionate Dehydrogenase Demethylmenaquinol 8 periplasm, encoded by k141_46_132.
- 2-Demethylmenaquinone 8 [cytosol] + 4 H+ [cytosol] + NADH [cytosol] => 2-Demethylmenaquinol 8 [cytosol] + 3 H+ [periplasm] + NAD+ [cytosol]. NADH dehydrogenase (demethylmenaquinone-8 & 3 protons) (periplasm) (EC 1.6.5.3), encoded by (k141_117_100 and k141_117_89 and k141_117_90 and k141_117_91 and k141_117_92 and k141_117_93 and k141_117_94 and k141_117_96 and k141_117_97 and k141_117_98 and k141_117_99) or (k141_117_100 and k141_117_88 and k141_117_89 and k141_117_90 and k141_117_91 and k141_117_92 and k141_117_93 and k141_117_94 and k141_117_95 and k141_117_96 and k141_117_97 and k141_117_98 and k141_117_99).
- 2-Demethylmenaquinol 8 [cytosol] + H+ [periplasm] + Trimethylamine N-oxide [periplasm] => 2-Demethylmenaquinone 8 [cytosol] + H2O [periplasm] + Trimethylamine [periplasm]. Trimethylamine N-oxide reductase (demethylmenaquinol 8) (periplasm), encoded by k141_173_55 or (k141_173_55 and k141_173_56) or (k141_202_137 and k141_202_138).
- 2-Demethylmenaquinone 8 + H+ + NADH => 2-Demethylmenaquinol 8 + NAD+ in the cytosol. NADH dehydrogenase (demethylmenaquinone-8 & 0 protons), encoded by k141_202_130 or k141_202_35 or k141_20_34 or k141_22_65 or (k141_117_88 and k141_117_89 and k141_117_90 and k141_117_91 and k141_117_92 and k141_117_95 and k141_117_96 and k141_117_98 and k141_117_99 and k141_86_59) or (k141_117_100 and k141_117_88 and k141_117_89 and k141_117_90 and k141_117_91 and k141_117_92 and k141_117_93 and k141_117_94 and k141_117_95 and k141_117_96 and k141_117_97 and k141_117_98 and k141_117_99 and k141_202_35) or (k141_117_100 and k141_117_88 and k141_117_89 and k141_117_90 and k141_117_91 and k141_117_92 and k141_117_93 and k141_117_94 and k141_117_95 and k141_117_96 and k141_117_97 and k141_117_98 and k141_117_99 and k141_7_69).
- 2-Demethylmenaquinone 8 + H+ + NADPH => 2-Demethylmenaquinol 8 + NADP+ in the cytosol. NADPH Quinone Reductase (2-Demethylmenaquinone-8), encoded by k141_70_54.
- 2 H+ [periplasm] + Ubiquinol-8 [cytosol] + Thiosulfate [periplasm] => Hydrogen sulfide [periplasm] + 2 H+ [cytosol] + Ubiquinone-8 [cytosol] + Sulfite [periplasm]. Thiosulfate Dehydrogenase ubiquinone 8  periplasm, encoded by k141_204_25 and k141_204_26 and k141_268_19.
- 2 H+ [extracellular space] + NADH [cytosol] + NADP+ [cytosol] => 2 H+ [cytosol] + NAD+ [cytosol] + NADPH [cytosol]. NAD(P) transhydrogenase (EC 1.6.1.1), encoded by k141_7_69.
- 2 H+ [periplasm] + NADH [cytosol] + NADP+ [cytosol] => 2 H+ [cytosol] + NAD+ [cytosol] + NADPH [cytosol]. NAD(P) transhydrogenase (periplasm) (EC 1.6.1.1), encoded by k141_7_69 or (k141_133_10 and k141_133_9).
- H+ + NADPH + Oxidized thioredoxin => NADP+ + Reduced thioredoxin in the cytosol. Thioredoxin reductase (NADPH) (EC 1.6.4.5, 1.8.1.9), encoded by k141_175_21 or k141_180_175 or k141_268_13 or k141_275_16 or k141_281_63 or k141_90_16 or (k141_180_175 and k141_90_16) or (k141_268_13 and k141_281_63) or (k141_268_13 and k141_90_16).
- Ubiquinol-8 [cytosol] + Trithionate [extracellular space] => 4 H+ [cytosol] + Ubiquinone-8 [cytosol] + Sulfite [extracellular space] + Thiosulfate [extracellular space]. Trithionate Reductase, encoded by k141_46_132.
- L-Carnitine + Crotonobetainyl-CoA <=> L-Carnitinyl-CoA + Crotonobetaine in the cytosol. Crotonobetainyl-CoA: carnitine CoA transferase (EC 2.8.3.21), encoded by k141_22_73.
- L-Carnitinyl-CoA <=> Crotonobetainyl-CoA + H2O in the cytosol. Carnityl-CoA dehydratse (EC 4.2.1.149), encoded by k141_22_75.

Genes: k141_20_10, k141_20_11, k141_20_12, k141_20_13, k141_20_14, k141_20_15, k141_20_16, k141_20_9, k141_20_8, k141_247_9, k141_22_73, k141_22_75, k141_41_13, k141_41_14, k141_203_142, k141_268_12, k141_202_148, k141_41_12, k141_41_15, k141_41_16, k141_203_143, k141_202_147, k141_268_11, k141_203_141, k141_173_55, k141_268_20, k141_173_56, k141_268_19, k141_268_21, k141_133_22, k141_133_24, k141_133_25, k141_236_10, k141_236_11, k141_157_4, k141_157_5, k141_157_6, k141_236_9, k141_180_83, k141_117_56, k141_117_57, k141_117_55, k141_203_40, k141_277_13, k141_132_12, k141_132_9, k141_202_153, k141_202_154, k141_202_152, k141_132_10, k141_132_11, k141_141_30, k141_86_59, k141_86_60, k141_86_62, k141_86_63, k141_86_64, k141_86_61, k141_56_18, k141_25_3, k141_25_4, k141_25_5, k141_260_58, k141_226_5, k141_226_6, k141_226_7, k141_202_130, k141_202_35, k141_20_34, k141_22_65, k141_117_88, k141_117_89, k141_117_90, k141_117_91, k141_117_92, k141_117_95, k141_117_96, k141_117_98, k141_117_99, k141_117_100, k141_117_93, k141_117_94, k141_117_97, k141_7_69, k141_70_54, k141_95_22, k141_141_9, k141_133_9, k141_133_10, k141_43_11, k141_131_6, k141_131_7, k141_131_9, k141_131_8, k141_43_10, k141_43_8, k141_43_9, k141_180_28, k141_180_29, k141_203_5, k141_141_44, k141_70_53, k141_102_4, k141_203_162, k141_203_163, k141_203_164, k141_203_165, k141_46_132, k141_202_137, k141_202_138, k141_175_21, k141_180_175, k141_268_13, k141_275_16, k141_281_63, k141_90_16, k141_204_25, k141_204_26